# Cationic antimicrobial peptide (CAMP) resistance - Synechococcus sp. NIES-970
KEGG pathway synn01503
Organism: Synechococcus sp. NIES-970 (Prokaryotes > Bacteria > Cyanobacteriota > Picosynechococcus)
The steps and any description are KEGG's general ones. This genome's genes are matched to them by orthology.
Only part of this genome's gene assignments is listed here.
Class: Human Diseases > Drug resistance: antimicrobial

Interactions and regulation (reference wiring, genes placed by orthology)
  Key: -> activation, -| inhibition, => induced expression, =| repressed expression, --- binding, -+- dissociation, ..> indirect effect, -/- lost interaction, ... state change.
  NIES970_06660 [acrA] --- NIES970_05640 [acrB]
  lpxA -> KDO2-lipid A

Genes
  lpxA (NIES970_27050): acyl-[acyl-carrier-protein]--UDP-N-acetylglucosamine O-acyltransferase [K00677; EC 2.3.1.129]
  NIES970_03120: N-acetylmuramoyl-L-alanine amidase [K01448; EC 3.5.1.28]
  amiC (NIES970_03190): N-acetylmuramoyl-L-alanine amidase [K01448; EC 3.5.1.28]
  NIES970_06660: efflux transporter, RND family, MFP subunit [K03585]
  NIES970_05640: AcrB/AcrD/AcrF family protein [K18138]
